even iso-branched-chain fatty acid biosynthesis in an organism or community that the file does not name
Subsystem of E_rectale_ATCC33656 (cumbof/muODE), a genome-scale metabolic model of an organism or community that the file does not name. It holds 87 reactions and 7 genes.

1. L-Leucine:2-oxoglutarate aminotransferase (rxn00806_c0), EC 2.6.1.42
   2-Oxoglutarate + L-Leucine <-> L-Glutamate + 4MOP  (cytosol)
   Genes: NC_012781_1_2104

2. L-Valine:2-oxoglutarate aminotransferase (rxn00903_c0), EC 2.6.1.42
   2-Oxoglutarate + L-Valine <-> L-Glutamate + 3-Methyl-2-oxobutanoate  (cytosol)
   Genes: NC_012781_1_2104

3. L-Isoleucine:2-oxoglutarate aminotransferase (rxn01575_c0), EC 2.6.1.42
   2-Oxoglutarate + L-Isoleucine <-> L-Glutamate + 3MOP  (cytosol)
   Genes: NC_012781_1_2104

4. Dodecanoyl-[acyl-carrier protein]:malonyl-CoA C-acyltransferase(decarboxylating, oxoacyl- and enoyl-reducing) (rxn05324_c0), EC 1.3.1.9
   H+ + NADH + (2E)-Dodecenoyl-[acp] -> NAD + Dodecanoyl-ACP  (cytosol)
   Genes: NC_012781_1_2789

5. dodecanoyl-[acyl-carrier-protein]:malonyl-[acyl-carrier-protein] C-acyltransferase (decarboxylating) (rxn05345_c0), EC 2.3.1.179, 2.3.1.41
   H+ + Dodecanoyl-ACP + Malonyl-acyl-carrierprotein- -> CO2 + 3-oxotetradecanoyl-acp + ACP  (cytosol)
   Genes: NC_012781_1_2783 or NC_012781_1_2786 or NC_012781_1_2787

6. (3R)-3-Hydroxytetradecanoyl-[acyl-carrier-protein]:NADP+ oxidoreductase (rxn05342_c0), EC 1.1.1.100
   NADP + HMA <-> H+ + NADPH + 3-oxotetradecanoyl-acp  (cytosol)
   Genes: NC_012781_1_2787

7. Dodecanoyl-[acyl-carrier-protein] hydrolase (rxn06556_c0), EC 3.1.2.21
   H2O + Dodecanoyl-ACP -> H+ + ACP + ddca  (cytosol)
   Genes: NC_012781_1_2631 or NC_012781_1_528

8. (3R)-3-Hydroxybutanoyl-[acyl-carrier-protein] hydro-lyase (rxn05329_c0), EC 4.2.1.59
   (R)-3-Hydroxybutanoyl-[acyl-carrier protein] -> H2O + But-2-enoyl-[acyl-carrier protein]  (cytosol)

9. Butyryl-[acyl-carrier protein]:malonyl-CoA C-acyltransferase(decarboxylating, oxoacyl- and enoyl-reducing) (rxn05322_c0), EC 1.3.1.9
   H+ + NADH + But-2-enoyl-[acyl-carrier protein] -> NAD + Butyryl-ACP  (cytosol)
   Genes: NC_012781_1_2789

10. butyryl-[acyl-carrier protein]:malonyl-[acyl-carrier-protein] C-acyltransferase (decarboxylating) (rxn05346_c0), EC 2.3.1.179, 2.3.1.41
   H+ + Butyryl-ACP + Malonyl-acyl-carrierprotein- -> CO2 + 3-Oxohexanoyl-[acp] + ACP  (cytosol)
   Genes: NC_012781_1_2783 or NC_012781_1_2786 or NC_012781_1_2787

11. (3R)-3-Hydroxyhexanoyl-[acyl-carrier-protein]:NADP+ oxidoreductase (rxn05337_c0), EC 1.1.1.100
   NADP + D-3-Hydroxyhexanoyl-[acp] <-> H+ + NADPH + 3-Oxohexanoyl-[acp]  (cytosol)
   Genes: NC_012781_1_2787

12. Butyryl-[acyl-carrier protein]:malonyl-CoA C-acyltransferase(decarboxylating, oxoacyl- and enoyl-reducing and thioester-hydrolysing) (rxn05353_c0), EC 1.3.1.10, 1.3.1.104, 1.3.1.39
   H+ + NADPH + But-2-enoyl-[acyl-carrier protein] -> NADP + Butyryl-ACP  (cytosol)
   Genes: NC_012781_1_2789

13. 3-hydroxyacyl-[acyl-carrier-protein] dehydratase (n-C4:0) (rxn07981_c0), EC 4.2.1.59
   (R)-3-Hydroxyacyl-[acyl-carrier protein] <-> H2O + But-2-enoyl-[acyl-carrier protein]  (cytosol)

14. (3R)-3-Hydroxybutanoyl-[acyl-carrier-protein] hydro-lyase (rxn05330_c0), EC 2.3.1.85, 2.3.1.86
   D-3-Hydroxyhexanoyl-[acp] <-> H2O + (2E)-Hexenoyl-[acp]  (cytosol)
   Genes: NC_012781_1_2787

15. Hexanoyl-[acyl-carrier protein]:malonyl-CoA C-acyltransferase(decarboxylating, oxoacyl- and enoyl-reducing) (rxn05326_c0), EC 1.3.1.9
   H+ + NADH + (2E)-Hexenoyl-[acp] -> NAD + Hexanoyl-ACP  (cytosol)
   Genes: NC_012781_1_2789

16. hexanoyl-[acyl-carrier protein]:malonyl-[acyl-carrier-protein] C-acyltransferase (decarboxylating) (rxn05350_c0), EC 2.3.1.179, 2.3.1.41
   H+ + Hexanoyl-ACP + Malonyl-acyl-carrierprotein- -> CO2 + 3-oxooctanoyl-acp + ACP  (cytosol)
   Genes: NC_012781_1_2783 or NC_012781_1_2786 or NC_012781_1_2787

17. (3R)-3-Hydroxyoctanoyl-[acyl-carrier-protein]:NADP+ oxidoreductase (rxn05341_c0), EC 1.1.1.100
   NADP + (R)-3-Hydroxyoctanoyl-[acyl-carrier protein] <-> H+ + NADPH + 3-oxooctanoyl-acp  (cytosol)
   Genes: NC_012781_1_2787

18. Hexanoyl-[acyl-carrier protein]:oxoacyl- and enoyl-reducing and thioester-hydrolysing) (rxn05357_c0), EC 1.3.1.10, 1.3.1.104, 1.3.1.39
   H+ + NADPH + (2E)-Hexenoyl-[acp] -> NADP + Hexanoyl-ACP  (cytosol)
   Genes: NC_012781_1_2789

19. (3R)-3-Hydroxypalmitoyl-[acyl-carrier-protein] hydro-lyase (rxn05332_c0), EC 2.3.1.85, 2.3.1.86
   R-3-hydroxypalmitoyl-acyl-carrierprotein- <-> H2O + (2E)-Hexadecenoyl-[acp]  (cytosol)
   Genes: NC_012781_1_2787

20. Hexadecanoyl-[acyl-carrier protein]:malonyl-CoA C-acyltransferase(decarboxylating, oxoacyl- and enoyl-reducing) (rxn05328_c0), EC 1.3.1.9
   H+ + NADH + (2E)-Hexadecenoyl-[acp] -> NAD + hexadecanoyl-acp  (cytosol)
   Genes: NC_012781_1_2789

21. Hexadecanoyl-[acyl-carrier protein:malonyl-CoA C-acyltransferase(decarboxylating, oxoacyl- and enoyl-reducing and thioester-hydrolysing) (rxn05354_c0), EC 1.3.1.10, 1.3.1.104, 1.3.1.39
   H+ + NADPH + (2E)-Hexadecenoyl-[acp] -> NADP + hexadecanoyl-acp  (cytosol)
   Genes: NC_012781_1_2789

22. trans hexadecenoyl-[acp] reductase (rxn08392_c0), EC 1.3.1.9
   H+ + NADH + (2E)-Hexadecenoyl-[acp] -> NAD + Palmitoyl-ACP  (cytosol)
   Genes: NC_012781_1_2789

23. trans hexadecenoyl-[acp] reductase (NADPH, B-specific) (rxn08393_c0), EC 1.3.1.10, 1.3.1.104, 1.3.1.39
   H+ + NADPH + (2E)-Hexadecenoyl-[acp] <-> NADP + Palmitoyl-ACP  (cytosol)
   Genes: NC_012781_1_2789

24. (3R)-3-Hydroxybutanoyl-[acyl-carrier-protein] hydro-lyase (rxn05334_c0), EC 2.3.1.85, 2.3.1.86
   (R)-3-Hydroxyoctanoyl-[acyl-carrier protein] -> H2O + (2E)-Octenoyl-[acp]  (cytosol)
   Genes: NC_012781_1_2787

25. Octanoyl-[acyl-carrier protein]:malonyl-CoA C-acyltransferase(decarboxylating, oxoacyl- and enoyl-reducing) (rxn05325_c0), EC 1.3.1.9
   H+ + NADH + (2E)-Octenoyl-[acp] -> NAD + Octanoyl-ACP  (cytosol)
   Genes: NC_012781_1_2789

26. Octanoyl-[acyl-carrier protein]:malonyl-[acyl-carrier-protein] C-acyltransferase (decarboxylating) (rxn05343_c0), EC 2.3.1.179, 2.3.1.41
   H+ + Octanoyl-ACP + Malonyl-acyl-carrierprotein- -> CO2 + 3-oxodecanoyl-acp + ACP  (cytosol)
   Genes: NC_012781_1_2783 or NC_012781_1_2786 or NC_012781_1_2787

27. (3R)-3-Hydroxydecanoyl-[acyl-carrier-protein]:NADP+ oxidoreductase (rxn05338_c0), EC 1.1.1.100
   H+ + NADPH + 3-oxodecanoyl-acp -> NADP + (R)-3-Hydroxydecanoyl-[acyl-carrier protein]  (cytosol)
   Genes: NC_012781_1_2787

28. (3R)-3-Hydroxybutanoyl-[acyl-carrier-protein] hydro-lyase (rxn05333_c0), EC 2.3.1.85, 2.3.1.86
   (R)-3-Hydroxydecanoyl-[acyl-carrier protein] <-> H2O + (2E)-Decenoyl-[acp]  (cytosol)
   Genes: NC_012781_1_2787

29. Decanoyl-[acyl-carrier protein]:malonyl-CoA C-acyltransferase(decarboxylating, oxoacyl- and enoyl-reducing) (rxn05327_c0), EC 1.3.1.9
   H+ + NADH + (2E)-Decenoyl-[acp] -> NAD + Decanoyl-ACP  (cytosol)
   Genes: NC_012781_1_2789

30. Decanoyl-[acyl-carrier protein]:malonyl-[acyl-carrier-protein] C-acyltransferase (decarboxylating) (rxn05348_c0), EC 2.3.1.179, 2.3.1.41
   H+ + Decanoyl-ACP + Malonyl-acyl-carrierprotein- -> CO2 + 3-oxododecanoyl-acp + ACP  (cytosol)
   Genes: NC_012781_1_2783 or NC_012781_1_2786 or NC_012781_1_2787

31. (3R)-3-Hydroxydodecanoyl-[acyl-carrier-protein]:NADP+ oxidoreductase (rxn05340_c0), EC 1.1.1.100
   NADP + D-3-Hydroxydodecanoyl-[acp] <-> H+ + NADPH + 3-oxododecanoyl-acp  (cytosol)
   Genes: NC_012781_1_2787

32. fatty-acyl-ACP hydrolase (rxn08433_c0), EC 3.1.2.14
   H2O + Decanoyl-ACP -> H+ + ACP + Decanoate  (cytosol)

33. Decanoyl-[acyl-carrier protein]:malonyl-CoA C-acyltransferase(decarboxylating, oxoacyl- and enoyl-reducing and thioester-hydrolysing) (rxn05356_c0), EC 1.3.1.10, 1.3.1.104, 1.3.1.39
   H+ + NADPH + (2E)-Decenoyl-[acp] -> NADP + Decanoyl-ACP  (cytosol)
   Genes: NC_012781_1_2789

34. fatty-acyl-ACP hydrolase (rxn08438_c0), EC 3.1.2.14
   H2O + Octanoyl-ACP -> H+ + ACP + octanoate  (cytosol)

35. Octanoyl-[acyl-carrier protein]:malonyl-CoA C-acyltransferase(decarboxylating, oxoacyl- and enoyl-reducing and thioester-hydrolysing) (rxn05352_c0), EC 1.3.1.10, 1.3.1.104, 1.3.1.39
   H+ + NADPH + (2E)-Octenoyl-[acp] -> NADP + Octanoyl-ACP  (cytosol)
   Genes: NC_012781_1_2789

36. (3R)-3-Hydroxypalmitoyl-[acyl-carrier-protein] hydro-lyase (rxn05335_c0), EC 2.3.1.85, 2.3.1.86
   HMA <-> H2O + (2E)-Tetradecenoyl-[acp]  (cytosol)
   Genes: NC_012781_1_2787

37. Tetradecanoyl-[acyl-carrier protein]:malonyl-CoA C-acyltransferase(decarboxylating, oxoacyl- and enoyl-reducing) (rxn05323_c0), EC 1.3.1.9
   H+ + NADH + (2E)-Tetradecenoyl-[acp] -> NAD + Myristoyl-ACP  (cytosol)
   Genes: NC_012781_1_2789

38. Tetradecanoyl-[acyl-carrier protein]:malonyl-[acyl-carrier-protein] C-acyltransferase (decarboxylating) (rxn05344_c0), EC 2.3.1.179, 2.3.1.41
   H+ + Myristoyl-ACP + Malonyl-acyl-carrierprotein- -> CO2 + 3-oxohexadecanoyl-acp + ACP  (cytosol)
   Genes: NC_012781_1_2783 or NC_012781_1_2786 or NC_012781_1_2787

39. (3R)-3-Hydroxypalmitoyl-[acyl-carrier-protein]:NADP+ oxidoreductase (rxn05336_c0), EC 1.1.1.100
   NADP + R-3-hydroxypalmitoyl-acyl-carrierprotein- <-> H+ + NADPH + 3-oxohexadecanoyl-acp  (cytosol)
   Genes: NC_012781_1_2787

40. fatty-acyl-ACP hydrolase (rxn08434_c0), EC 3.1.2.14
   H2O + Myristoyl-ACP -> H+ + ACP + Myristic acid  (cytosol)

41. Tetradecanoyl-[acyl-carrier protein]:malonyl-CoA C-acyltransferase(decarboxylating, oxoacyl- and enoyl-reducing and thioester-hydrolysing) (rxn05351_c0), EC 1.3.1.10, 1.3.1.104, 1.3.1.39
   H+ + NADPH + (2E)-Tetradecenoyl-[acp] -> NADP + Myristoyl-ACP  (cytosol)
   Genes: NC_012781_1_2789

42. (3R)-3-Hydroxybutanoyl-[acyl-carrier protein]:NADP+ oxidoreductase (rxn05339_c0), EC 1.1.1.100
   NADP + (R)-3-Hydroxybutanoyl-[acyl-carrier protein] <-> H+ + NADPH + Acetoacetyl-ACP  (cytosol)
   Genes: NC_012781_1_2787

43. Acyl-[acyl-carrier-protein]:malonyl-[acyl-carrier-protein] C-acyltransferase (decarboxylating) (rxn05347_c0), EC 2.3.1.179, 2.3.1.41
   H+ + Malonyl-acyl-carrierprotein- + Acetyl-ACP -> CO2 + Acetoacetyl-ACP + ACP  (cytosol)
   Genes: NC_012781_1_2783 or NC_012781_1_2786 or NC_012781_1_2787

44. Dodecanoyl-[acyl-carrier protein]: malonyl-CoA C-acyltransferase(decarboxylating, oxoacyl- and enoyl-reducing and thioester-hydrolysing) (rxn05355_c0), EC 1.3.1.10, 1.3.1.104, 1.3.1.39
   H+ + NADPH + (2E)-Dodecenoyl-[acp] -> NADP + Dodecanoyl-ACP  (cytosol)
   Genes: NC_012781_1_2789

45. 4-methyl-3-oxo-hexanoyl-ACP:NADP+ oxidoreductase (rxn05360_c0), EC 1.1.1.100
   H+ + NADPH + 4-methyl-3-oxo-hexanoyl-ACP <-> NADP + 4-methyl-3-hydroxy-hexanoyl-ACP  (cytosol)
   Genes: NC_012781_1_2787

46. 6-methyl-3-oxo-octanoyl-ACP:NADP+ oxidoreductase (rxn05364_c0), EC 1.1.1.100
   H+ + NADPH + 6-methyl-3-oxo-octanoyl-ACP <-> NADP + 6-methyl-3-hydroxy-octanoyl-ACP  (cytosol)
   Genes: NC_012781_1_2787

47. 8-methyl-3-oxo-decanoyl-ACP:NADP+ oxidoreductase (rxn05368_c0), EC 1.1.1.100
   H+ + NADPH + 8-methyl-3-oxo-decanoyl-ACP <-> NADP + 8-methyl-3-hydroxy-decanoyl-ACP  (cytosol)
   Genes: NC_012781_1_2787

48. 10-methyl-3-oxo-dodecanoyl-ACP:NADP+ oxidoreductase (rxn05372_c0), EC 1.1.1.100
   H+ + NADPH + 10-methyl-3-oxo-dodecanoyl-ACP <-> NADP + 10-methyl-3-hydroxy-dodecanoyl-ACP  (cytosol)
   Genes: NC_012781_1_2787

49. 12-methyl-3-oxo-tetra-decanoyl-ACP:NADP+ oxidoreductase (rxn05376_c0), EC 1.1.1.100
   H+ + NADPH + 12-methyl-3-oxo-tetra-decanoyl-ACP <-> NADP + 12-methyl-3-hydroxy-tetra-decanoyl-ACP  (cytosol)
   Genes: NC_012781_1_2787

50. 14-methyl-3-oxo-hexa-decanoyl-ACP:NADP+ oxidoreductase (rxn05380_c0), EC 1.1.1.100
   H+ + NADPH + 14-methyl-3-oxo-hexa-decanoyl-ACP <-> NADP + 14-methyl-3-hydroxy-hexa-decanoyl-ACP  (cytosol)
   Genes: NC_012781_1_2787

51. 5-methyl-3-oxo-hexanoyl-ACP:NADP+ oxidoreductase (rxn05385_c0), EC 1.1.1.100
   H+ + NADPH + 5-methyl-3-oxo-hexanoyl-ACP <-> NADP + 5-methyl-3-hydroxy-hexanoyl-ACP  (cytosol)
   Genes: NC_012781_1_2787

52. 7-methyl-3-oxo-octanoyl-ACP:NADP+ oxidoreductase (rxn05389_c0), EC 1.1.1.100
   H+ + NADPH + 7-methyl-3-oxo-octanoyl-ACP <-> NADP + 7-methyl-3-hydroxy-octanoyl-ACP  (cytosol)
   Genes: NC_012781_1_2787

53. 9-methyl-3-oxo-decanoyl-ACP:NADP+ oxidoreductase (rxn05393_c0), EC 1.1.1.100
   H+ + NADPH + 9-methyl-3-oxo-decanoyl-ACP <-> NADP + 9-methyl-3-hydroxy-decanoyl-ACP  (cytosol)
   Genes: NC_012781_1_2787

54. 11-methyl-3-oxo-dodecanoyl-ACP:NADP+ oxidoreductase (rxn05397_c0), EC 1.1.1.100
   H+ + NADPH + 11-methyl-3-oxo-dodecanoyl-ACP <-> NADP + 11-methyl-3-hydroxy-dodecanoyl-ACP  (cytosol)
   Genes: NC_012781_1_2787

55. 13-methyl-3-oxo-tetra-decanoyl-ACP:NADP+ oxidoreductase (rxn05401_c0), EC 1.1.1.100
   H+ + NADPH + 13-methyl-3-oxo-tetra-decanoyl-ACP <-> NADP + 13-methyl-3-hydroxy-tetra-decanoyl-ACP  (cytosol)
   Genes: NC_012781_1_2787

56. 15-methyl-3-oxo-hexa-decanoyl-ACP:NADP+ oxidoreductase (rxn05405_c0), EC 1.1.1.100
   H+ + NADPH + 15-methyl-3-oxo-hexa-decanoyl-ACP <-> NADP + 15-methyl-3-hydroxy-hexa-decanoyl-ACP  (cytosol)
   Genes: NC_012781_1_2787

57. 4-methyl-3-oxo-pentanoyl-ACP:NADP+ oxidoreductase (rxn05410_c0), EC 1.1.1.100
   H+ + NADPH + 4-methyl-3-oxo-pentanoyl-ACP <-> NADP + 4-methyl-3-hydroxy-pentanoyl-ACP  (cytosol)
   Genes: NC_012781_1_2787

58. 6-methyl-3-oxo-heptanoyl-ACP:NADP+ oxidoreductase (rxn05414_c0), EC 1.1.1.100
   H+ + NADPH + 6-methyl-3-oxo-heptanoyl-ACP <-> NADP + 6-methyl-3-hydroxy-heptanoyl-ACP  (cytosol)
   Genes: NC_012781_1_2787

59. 8-methyl-3-oxo-nonanoyl-ACP:NADP+ oxidoreductase (rxn05418_c0), EC 1.1.1.100
   H+ + NADPH + 8-methyl-3-oxo-nonanoyl-ACP <-> NADP + 8-methyl-3-hydroxy-nonanoyl-ACP  (cytosol)
   Genes: NC_012781_1_2787

60. 10-methyl-3-oxo-undecanoyl-ACP:NADP+ oxidoreductase (rxn05422_c0), EC 1.1.1.100
   H+ + NADPH + 10-methyl-3-oxo-undecanoyl-ACP <-> NADP + 10-methyl-3-hydroxy-undecanoyl-ACP  (cytosol)
   Genes: NC_012781_1_2787

61. 12-methyl-3-oxo-tridecanoyl-ACP:NADP+ oxidoreductase (rxn05426_c0), EC 1.1.1.100
   H+ + NADPH + 12-methyl-3-oxo-tridecanoyl-ACP <-> NADP + 12-methyl-3-hydroxy-tridecanoyl-ACP  (cytosol)
   Genes: NC_012781_1_2787

62. 14-methyl-3-oxo-pentadecanoyl-ACP:NADP+ oxidoreductase (rxn05430_c0), EC 1.1.1.100
   H+ + NADPH + 14-methyl-3-oxo-pentadecanoyl-ACP <-> NADP + 14-methyl-3-hydroxy-pentadecanoyl-ACP  (cytosol)
   Genes: NC_012781_1_2787

63. 3-Hydroxyoctodecanoyl-ACP:NADP+ oxidoreductase (rxn05461_c0), EC 1.1.1.100
   H+ + NADPH + 3-Oxooctodecanoyl-ACP <-> NADP + 3-Hydroxyoctodecanoyl-ACP  (cytosol)
   Genes: NC_012781_1_2787

64. acyl-[acyl-carrier-protein]:NAD+ oxidoreductase (rxn05994_c0), EC 1.3.1.9
   H+ + NADH + trans-2,3-Dehydroacyl-[acyl-carrier protein] -> NAD + Acyl-[acyl-carrier protein]  (cytosol)
   Genes: NC_012781_1_2789

65. Acyl-[acyl-carrier protein]:NADP+ oxidoreductase (A-specific) (rxn05995_c0), EC 1.3.1.10, 1.3.1.104, 1.3.1.39
   H+ + NADPH + trans-2,3-Dehydroacyl-[acyl-carrier protein] -> NADP + Acyl-[acyl-carrier protein]  (cytosol)
   Genes: NC_012781_1_2789

66. (3R)-3-Hydroxypalmitoyl-[acyl-carrier protein] hydro-lyase (rxn06698_c0), EC 4.2.1.59
   R-3-hydroxypalmitoyl-acyl-carrierprotein- <-> H2O + 2-Hexadecenoyl-[acyl-carrier protein]  (cytosol)

67. rxn07579 (rxn07579_c0), EC 1.3.1.9
   H+ + NADH + (2E)-Octadecenoyl-[acp] -> NAD + Stearoyl-[acyl-carrier protein]  (cytosol)
   Genes: NC_012781_1_2789

68. RXN-9548 (rxn34724_c0), EC 3.1.2.14
   H2O + Stearoyl-[acyl-carrier protein] -> H+ + ACP + ocdca  (cytosol)

69. 3-oxoacyl-[acyl-carrier-protein] reductase (n-C12:1) (rxn07987_c0), EC 1.1.1.100
   H+ + NADPH + 3-oxo-cis-dodec-5-enoyl-[acyl-carrier protein] <-> NADP + (R)-3-hydroxy-cis-dodec-5-enoyl-[acyl-carrier protein]  (cytosol)
   Genes: NC_012781_1_2787

70. 3-hydroxyacyl-[acyl-carrier-protein] dehydratase (n-C12:1) (rxn07976_c0), EC 4.2.1.59
   (R)-3-hydroxy-cis-dodec-5-enoyl-[acyl-carrier protein] -> H2O + trans-3-cis-5-dodecenoyl-[acyl-carrier protein]  (cytosol)

71. enoyl-[acyl-carrier-protein] reductase (NADH) (n-C12:1) (rxn08386_c0), EC 1.3.1.9
   H+ + NADH + trans-3-cis-5-dodecenoyl-[acyl-carrier protein] <-> NAD + cis-dodec-5-enoyl-[acyl-carrier protein]  (cytosol)
   Genes: NC_012781_1_2789

72. enoyl-[acyl-carrier-protein] reductase (NADPH) (n-C12:1) (rxn08387_c0), EC 1.3.1.10, 1.3.1.104, 1.3.1.39
   H+ + NADPH + trans-3-cis-5-dodecenoyl-[acyl-carrier protein] <-> NADP + cis-dodec-5-enoyl-[acyl-carrier protein]  (cytosol)
   Genes: NC_012781_1_2789

73. 3-oxoacyl-[acyl-carrier-protein] reductase (n-C14:1) (rxn07989_c0), EC 1.1.1.100
   H+ + NADPH + 3-oxo-cis-myristol-7-eoyl-[acyl-carrier protein] <-> NADP + (R)-3-hydroxy-cis-myristol-7-eoyl-[acyl-carrier protein]  (cytosol)
   Genes: NC_012781_1_2787

74. 3-hydroxyacyl-[acyl-carrier-protein] dehydratase (n-C14:1) (rxn07977_c0), EC 4.2.1.59
   (R)-3-hydroxy-cis-myristol-7-eoyl-[acyl-carrier protein] -> H2O + trans-3-cis-7-myristoleoyl-[acyl-carrier protein]  (cytosol)

75. enoyl-[acyl-carrier-protein] reductase (NADH) (n-C14:1) (rxn08390_c0), EC 1.3.1.9
   H+ + NADH + trans-3-cis-7-myristoleoyl-[acyl-carrier protein] <-> NAD + Tetradecenoyl-ACP  (cytosol)
   Genes: NC_012781_1_2789

76. enoyl-[acyl-carrier-protein] reductase (NADPH) (n-C14:1) (rxn08391_c0), EC 1.3.1.10, 1.3.1.104, 1.3.1.39
   H+ + NADPH + trans-3-cis-7-myristoleoyl-[acyl-carrier protein] <-> NADP + Tetradecenoyl-ACP  (cytosol)
   Genes: NC_012781_1_2789

77. 3-oxoacyl-[acyl-carrier-protein] reductase (n-C16:1) (rxn07991_c0), EC 1.1.1.100
   H+ + NADPH + 3-oxo-cis-palm-9-eoyl-[acyl-carrier protein] <-> NADP + (R)-3-hydroxy-cis-palm-9-eoyl-[acyl-carrier protein]  (cytosol)
   Genes: NC_012781_1_2787

78. 3-hydroxyacyl-[acyl-carrier-protein] dehydratase (n-C16:1) (rxn07978_c0), EC 4.2.1.59
   (R)-3-hydroxy-cis-palm-9-eoyl-[acyl-carrier protein] -> H2O + trans-3-cis-9-palmitoleoyl-[acyl-carrier protein]  (cytosol)

79. enoyl-[acyl-carrier-protein] reductase (NADH) (n-C16:1) (rxn08394_c0), EC 1.3.1.9
   H+ + NADH + trans-3-cis-9-palmitoleoyl-[acyl-carrier protein] <-> NAD + Hexadecenoyl-ACP  (cytosol)
   Genes: NC_012781_1_2789

80. enoyl-[acyl-carrier-protein] reductase (NADPH) (n-C16:1) (rxn08395_c0), EC 1.3.1.10, 1.3.1.104, 1.3.1.39
   H+ + NADPH + trans-3-cis-9-palmitoleoyl-[acyl-carrier protein] <-> NADP + Hexadecenoyl-ACP  (cytosol)
   Genes: NC_012781_1_2789

81. 3-oxoacyl-[acyl-carrier-protein] reductase (n-C18:0) (rxn07992_c0), EC 1.1.1.100
   H+ + NADPH + 3-Oxooctadecanoyl-[acyl-carrier protein] <-> NADP + R-3-Hydroxyoctadecanoyl-acyl-carrierprotein-  (cytosol)
   Genes: NC_012781_1_2787

82. 3-hydroxyacyl-[acyl-carrier-protein] dehydratase (n-C18:0) (rxn07979_c0), EC 4.2.1.59
   R-3-Hydroxyoctadecanoyl-acyl-carrierprotein- -> H2O + trans-octadec-2-enoyl-[acyl-carrier protein]  (cytosol)

83. 3-oxoacyl-[acyl-carrier-protein] reductase (n-C18:1) (rxn07993_c0), EC 1.1.1.100
   H+ + NADPH + 3-oxo-cis-vacc-11-enoyl-[acyl-carrier protein] <-> NADP + (R)-3-hydroxy-cis-vacc-11-enoyl-[acyl-carrier protein]  (cytosol)
   Genes: NC_012781_1_2787

84. 3-hydroxyacyl-[acyl-carrier-protein] dehydratase (n-C18:1) (rxn07980_c0), EC 4.2.1.59
   (R)-3-hydroxy-cis-vacc-11-enoyl-[acyl-carrier protein] -> H2O + trans-3-cis-11-vacceoyl-[acyl-carrier protein]  (cytosol)

85. enoyl-[acyl-carrier-protein] reductase (NADH) (n-C18:1) (rxn08398_c0), EC 1.3.1.9
   H+ + NADH + trans-3-cis-11-vacceoyl-[acyl-carrier protein] <-> NAD + Octadecenoyl-ACP  (cytosol)
   Genes: NC_012781_1_2789

86. enoyl-[acyl-carrier-protein] reductase (NADPH) (n-C18:1) (rxn08399_c0), EC 1.3.1.10, 1.3.1.104, 1.3.1.39
   H+ + NADPH + trans-3-cis-11-vacceoyl-[acyl-carrier protein] <-> NADP + Octadecenoyl-ACP  (cytosol)
   Genes: NC_012781_1_2789

87. fatty-acyl-ACP hydrolase (rxn09456_c0), EC 3.1.2.14
   H2O + Octadecanoyl-ACP -> H+ + ACP + ocdca  (cytosol)